EMBL GEMs Clostridium saccharolyticum WM1: genome-scale metabolic model of Clostridium saccharolyticum WM1
Built automatically with CarveMe from the RefSeq genome (Machado et al. 2018, PMID 30192979).

The model has 1508 reactions, 1084 metabolites and 847 genes. Metabolites by compartment: cytosol 752, extracellular space 168, periplasm 164.
The model file names no subsystems; reactions are grouped by the subsystem or pathway that their identifiers have in BiGG, VMH, KEGG or MetaCyc, so a group may be only a fragment of its pathway.

Subsystems (reactions, genes):
- Exchange and demand reactions: 171, 0
- Cofactor and Prosthetic Group Biosynthesis: 108, 84
- Transport, Inner Membrane: 102, 87
- Glycerophospholipid metabolism: 99, 13
- Alternate Carbon Metabolism: 96, 103
- Cell Envelope Biosynthesis: 96, 38
- Nucleotide Salvage Pathway: 95, 70
- Transport: 89, 169
- Transport, Outer Membrane Porin: 73, 2
- Membrane Lipid Metabolism: 36, 10
- Transport, extracellular: 34, 24
- Inorganic Ion Transport and Metabolism: 28, 21
- Arginine and proline metabolism: 27, 21
- Purine and Pyrimidine Biosynthesis: 22, 23
- Methionine Metabolism: 22, 15
- Glycolysis / Gluconeogenesis: 21, 38
- Tyrosine, Tryptophan, and Phenylalanine Metabolism: 21, 25
- Reactions with no subsystem: 20, 18
- Valine, leucine, and isoleucine metabolism: 18, 12
- Murein Recycling: 18, 8
- Murein Biosynthesis: 13, 7
- Amino acids and related molecules: 12, 10
- Histidine metabolism: 12, 14
- Threonine and Lysine Metabolism: 12, 17
- Pentose phosphate pathway: 12, 14
- Folate Metabolism: 12, 13
- Pyruvate metabolism: 10, 13
- Carbohydrates and related molecules: 10, 6
- Transport, Outer Membrane: 9, 2
- Citric Acid Cycle: 9, 8
- Cysteine Metabolism: 9, 11
- Energy Metabolism: 9, 13
- Alanine and Aspartate Metabolism: 7, 8
- Glycine and Serine Metabolism: 7, 12
- 4 hydroxyphenylacetate catabolism: 6, 3
- Lipids: 5, 1
- Butanoate metabolism: 5, 4
- Sulfur metabolism: 5, 1
- Nitrogen metabolism: 5, 6
- Starch and sucrose metabolism: 5, 6
- Amino Acid Metabolism: 5, 5
- Pyrimidine metabolism: 5, 5
- Vitamins and Cofactor Biosynthesis: 5, 3
- Anaplerotic Reactions: 5, 4
- NAD Metabolism: 5, 5
- PHAs Metabolism: 4, 0
- Methylglyoxal Metabolism: 4, 6
- Oxidative Phosphorylation: 4, 4
- Aromatic Compounds Degradation, B Ketoadipate pathway: 4, 2
- Fatty Acid Degradation: 3, 3
- Lysine biosynthesis: 3, 3
- Nucleotide Metabolism: 3, 3
- Glycerolipid metabolism: 3, 4
- Fatty acid activation: 3, 1
- Fructose and mannose metabolism: 3, 4
- Membrane bioenergetics: 3, 2
- Glutamate metabolism: 3, 5
- Glyoxylate and dicarboxylate metabolism: 3, 1
- Glycine, serine, alanine, and threonine metabolism: 3, 3
- Central Metabolism: 3, 2
- Mannan Metabolism: 3, 1
- Tyrosine metabolism: 2, 1
- Thiamine metabolism: 2, 1
- TCA cycle: 2, 2
- Purine metabolism: 2, 1
- ATP-driven transport: 2, 8
- Aromatic Compound degradation: 2, 0
- Alternate Carbon and Nitrogen source, Amines and Polyamines Metabolism: 2, 1
- Glycine, serine and threonine metabolism: 2, 5
- Folate biosynthesis: 2, 0
- Pyrimidine catabolism: 2, 2
- Riboflavin metabolism: 2, 2
- Polyprenyl Metabolism: 2, 1
- Fatty Acid Metabolism: 2, 0
- Galactose metabolism: 2, 2
- Propanoate metabolism: 2, 2
- Biomass and maintenance functions: 2, 3
- Respiration: 2, 2
- Urea cycle and metabolism of amino groups: 1, 1
- Nucleotides: 1, 1
- Stickland Reaction: 1, 1
- Starch metabolism: 1, 1
- beta-Alanine metabolism: 1, 0
- Cellulose Metabolism: 1, 1
- Other Amino Acid Metabolism: 1, 1
- Valine, leucine and isoleucine degradation: 1, 0
- Phosphate and sulfur: 1, 0
- One carbon pool by folate: 1, 3
- Glyoxylate Metabolism: 1, 1
- Glycogen Metabolism: 1, 1
- Glutathione metabolism: 1, 1
- Nitrite metabolism: 1, 2
- Photosynthesis: 1, 1
- 1 2 Propanediol Catabolism: 1, 2
- Inositol Metabolism: 1, 1
- Nicotinate and nicotinamide metabolism: 1, 1
- Nitrate Reduction Pathway: 1, 0
- Nucleotides and nucleic acids: 1, 1
- Raffinose Metabolism: 1, 1
- Alternate Carbon source: 1, 1
- Oxidoreduction of electron transfer metabolites: 1, 0
- SUCC transport: 1, 1
- Lipopolysaccharide biosynthesis: 1, 1
- Tryptophan metabolism: 1, 2
- Aminosugar metabolism: 1, 1

Biomass reaction Biomass reaction: 0.000215957 10-Formyltetrahydrofolate + 0.497466 L-Alanine + 0.000215957 S-Adenosyl-L-methionine + 0.286451 L-Arginine + 0.233442 L-Asparagine + 0.233442 L-Aspartate + 52.4155 ATP + 0.00504062 Calcium + 0.00504062 Chloride + 0.000557809 Coenzyme A + 9.68419e-05 Co2+ + 0.129292 CTP + 0.000686609 Cu2+ + 0.0886878 L-Cysteine + 0.0253397 DATP + 0.0261638 DCTP + 0.0261638 DGTP + 0.0253397 DTTP + 0.000215957 Flavin adenine dinucleotide oxidized + 0.00650293 Fe2+ + 0.00756142 Fe3+ + 0.254849 L-Glutamine + 0.254849 L-Glutamate + 0.59329 Glycine + 0.208303 GTP + 47.0666 H2O + 0.0917461 L-Histidine + 0.281354 L-Isoleucine + 0.189029 Potassium + 0.436303 L-Leucine + 0.332324 L-Lysine + 0.148832 L-Methionine + 0.00840103 Magnesium + 0.000215957 5,10-Methylenetetrahydrofolate + 0.000669178 Mn2+ + 9.68419e-05 Menaquinol 8 + 0.00177318 Nicotinamide adenine dinucleotide + 0.000432883 Nicotinamide adenine dinucleotide phosphate + 0.179414 L-Phenylalanine + 0.214074 L-Proline + 0.000215957 Pyridoxal 5'-phosphate + 0.000215957 Riboflavin + 0.208977 L-Serine + 0.004201 Sulfate + 0.000215957 5,6,7,8-Tetrahydrofolate + 0.000215957 Thiamine diphosphate + 0.245675 L-Threonine + 0.0550478 L-Tryptophan + 0.133541 L-Tyrosine + 0.0968419 Undecaprenyl-diphospho-N-acetylmuramoyl-(N-acetylglucosamine)-L-ala-D-glu-meso-2,6-diaminopimeloyl-D-ala-D-ala + 0.139553 UTP + 0.409798 L-Valine + 0.000330231 Zinc => 52.2462 ADP + 52.2462 H+ + 52.242 Phosphate + 0.749462 Diphosphate